Path2Models BMID000000141183: Pyruvate metabolism
Organism: Francisella sp. (strain TX077308)
37 reactions and 49 genes.
The model assigns no subsystems; reactions are grouped by the KEGG pathway of their KEGG reaction, so a group may be only a fragment of its pathway. Arrows are two-way because the pipeline did not curate directions.

1. acetyl-CoA:phosphate acetyltransferase (MNXR4502_i), EC 2.3.1.8
   CoA + acetyl phosphate(2-) <=> acetyl-CoA(4-) + phosphate  (intracellular)
   Genes: F7308_0116 or MetaCyc_GHZ6_116_MONOMER

2. acetyl-CoA:enzyme N6-(dihydrolipoyl)lysine S-acetyltransferase (MNXR15075_i), EC 2.3.1.12
   dihydrolipoylprotein + acetyl-CoA(4-) <=> CoA + [Dihydrolipoyllysine-residue acetyltransferase] S-acetyldihydrolipoyllysine  (intracellular)
   Genes: F7308_0784 or F7308_0782 or F7308_0785

3. R03270 (MNXR59470_i), EC 1.2.4.1
   H(+) + [Dihydrolipoyllysine-residue acetyltransferase] S-acetyldihydrolipoyllysine + Thiamine diphosphate <=> 2-Hydroxyethyl-ThPP + Enzyme N6-(lipoyl)lysine  (intracellular)
   Genes: F7308_0782 or F7308_0784 or F7308_0785

4. pyruvate:thiamin diphosphate acetaldehydetransferase (decarboxylating) (MNXR59103_i), EC 1.2.4.1, 2.2.1.6, 4.1.1.1
   H(+) + H(+) + pyruvate + Thiamine diphosphate <=> CO(2) + 2-Hydroxyethyl-ThPP  (intracellular)
   Genes: F7308_0782 or F7308_1572 or F7308_1573 or F7308_0784 or F7308_0785 or MetaCyc_GHZ6_801_MONOMER

5. ATP:oxaloacetate carboxy-lyase (transphosphorylating;phosphoenolpyruvate-forming) (MNXR4383_i), EC 4.1.1.49
   CO(2) + ADP + phosphoenolpyruvate <=> ATP + oxaloacetate  (intracellular)
   Genes: F7308_1796 or F7308_0203 or MetaCyc_GHZ6_1833_MONOMER

6. (S)-malate:NAD+ oxidoreductase (MNXR3464_i), EC 1.1.1.299, 1.1.1.37, 1.1.1.38
   H(+) + NADH(2-) + oxaloacetate <=> NAD(+) + (S)-malate  (intracellular)
   Genes: F7308_1265 or MetaCyc_GHZ6_1299_MONOMER

7. (S)-malate hydro-lyase (fumarate-forming) (MNXR2338_i), EC 4.2.1.2
   H2O + fumarate(2-) <=> (S)-malate  (intracellular)
   Genes: F7308_0212 or F7308_0361 or MetaCyc_GHZ6_213_MONOMER or MetaCyc_GHZ6_364_MONOMER

8. (S)-malate:NAD+ oxidoreductase (decarboxylating) (MNXR3470_i), EC 1.1.1.38, 1.1.1.39, 1.1.1.40, 4.1.1.3
   NAD(+) + (S)-malate <=> NADH(2-) + CO(2) + pyruvate  (intracellular)
   Genes: F7308_0458 or MetaCyc_GHZ6_462_MONOMER

9. phosphate:oxaloacetate carboxy-lyase (adding phosphate;phosphoenolpyruvate-forming) (MNXR4381_i), EC 4.1.1.31
   H(+) + oxaloacetate + phosphate <=> CO(2) + H2O + phosphoenolpyruvate  (intracellular)
   Genes: F7308_0203 or F7308_1796

10. pyruvate:ferredoxin 2-oxidoreductase (CoA-acetylating) (MNXR56605_i), EC 1.2.7.-, 1.2.7.1
   H(+) + CO(2) + reduced ferredoxin + acetyl-CoA(4-) <=> CoA + oxidized ferredoxin + pyruvate  (intracellular)
   Genes: F7308_0782 or F7308_0784 or F7308_0785

11. ATP:pyruvate 2-O-phosphotransferase (MNXR4545_i), EC 2.7.1.40
   pyruvate + ATP <=> H(+) + ADP + phosphoenolpyruvate  (intracellular)
   Genes: F7308_0996 or F7308_0274 or MetaCyc_GHZ6_1021_MONOMER

12. ATP:pyruvate,phosphate phosphotransferase (MNXR4389_i), EC 2.7.9.1
   pyruvate + ATP + phosphate <=> H(+) + diphosphate(3-) + AMP + phosphoenolpyruvate  (intracellular)
   Genes: F7308_0052 or MetaCyc_GHZ6_52_MONOMER

13. NTP:pyruvate O2-phosphotransferase (MNXR15015_i), EC 2.7.1.40
   pyruvate + ribonucleoside triphosphate <=> ribonucleoside diphosphate + phosphoenolpyruvate  (intracellular)
   Genes: F7308_0996

14. GTP:oxaloacetate carboxy-lyase (adding GTP;phosphoenolpyruvate-forming) (MNXR55831_i), EC 4.1.1.32
   H(+) + oxaloacetate + GTP <=> CO(2) + GDP(2-) + phosphoenolpyruvate  (intracellular)
   Genes: F7308_0203 or F7308_1796

15. ITP:oxaloacetate carboxy-lyase (adding ITP; phosphoenolpyruvate-forming) (MNXR57656_i), EC 4.1.1.32, 4.1.1.49
   H(+) + CO(2) + phosphoenolpyruvate + IDP <=> ITP(3-) + oxaloacetate  (intracellular)
   Genes: F7308_0203 or F7308_1796

16. (S)-Lactate:oxaloacetate oxidoreductase (MNXR6946_i), EC 1.1.99.7
   pyruvate + (S)-malate <=> (S)-lactate + oxaloacetate  (intracellular)
   Genes: F7308_0209

17. (S)-Lactate:ferricytochrome-c 2-oxidoreductase (MNXR3190_i), EC 1.1.2.3
   2 H(+) + pyruvate + 2 ferrocytochrome c <=> (S)-lactate + 2 ferricytochrome c  (intracellular)
   Genes: F7308_0209

18. (S)-Lactate:NAD+ oxidoreductase (MNXR3215_i), EC 1.1.1.27
   H(+) + NADH(2-) + pyruvate <=> (S)-lactate + NAD(+)  (intracellular)
   Genes: F7308_0209 or MetaCyc_GHZ6_1299_MONOMER

19. (S)-lactaldehyde:NAD+ oxidoreductase (MNXR3204_i), EC 1.2.1.-, 1.2.1.21, 1.2.1.22
   H2O + (S)-lactaldehyde + NAD(+) <=> 2 H(+) + NADH(2-) + (S)-lactate  (intracellular)
   Genes: MetaCyc_GHZ6_1315_MONOMER

20. enzyme N6-(dihydrolipoyl)lysine:NAD+ oxidoreductase (MNXR60456_i), EC 1.8.1.4
   H(+) + NADH(2-) + Enzyme N6-(lipoyl)lysine <=> dihydrolipoylprotein + NAD(+)  (intracellular)
   Genes: F7308_0785 or F7308_0576 or F7308_0577 or F7308_0782 or F7308_0784

21. (R)-Lactate:NAD+ oxidoreductase (MNXR3212_i), EC 1.1.1.28
   H(+) + NADH(2-) + pyruvate <=> (R)-lactate + NAD(+)  (intracellular)
   Genes: MetaCyc_GHZ6_1103_MONOMER

22. (R)-S-Lactoylglutathione hydrolase (MNXR2772_i), EC 3.1.2.6
   H(+) + (R)-lactate + glutathione <=> (R)-S-lactoylglutathionate(1-) + H2O  (intracellular)
   Genes: F7308_0951 or MetaCyc_GHZ6_951_MONOMER or MetaCyc_GHZ6_973_MONOMER

23. (R)-S-Lactoylglutathione methylglyoxal-lyase (isomerizing) (MNXR3231_i), EC 4.4.1.5
   methylglyoxal + glutathione <=> (R)-S-lactoylglutathionate(1-)  (intracellular)
   Genes: F7308_0364 or F7308_1097 or MetaCyc_GHZ6_367_MONOMER or MetaCyc_GHZ6_1127_MONOMER

24. acetaldehyde:NAD+ oxidoreductase (CoA-acetylating) (MNXR353_i), EC 1.2.1.10
   H(+) + NADH(2-) + acetyl-CoA(4-) <=> CoA + acetaldehyde + NAD(+)  (intracellular)

25. (S)-malate:NADP+ oxidoreductase (MNXR3468_i), EC 1.1.1.299, 1.1.1.82
   H(+) + oxaloacetate + NADPH <=> NADP(+) + (S)-malate  (intracellular)
   Genes: F7308_1265

26. (S)-Malate:NADP+ oxidoreductase(oxaloacetate-decarboxylating) (MNXR3471_i), EC 1.1.1.38, 1.1.1.39, 1.1.1.40, 4.1.1.3
   CO(2) + pyruvate + NADPH <=> NADP(+) + (S)-malate  (intracellular)
   Genes: MetaCyc_GHZ6_462_MONOMER

27. acetyl-CoA:glyoxylate C-acetyltransferase (thioester-hydrolysing, carboxymethyl-forming) (MNXR3388_i), EC 2.3.3.9, 4.1.3.2
   H2O + acetyl-CoA(4-) + glyoxylate <=> H(+) + CoA + (S)-malate  (intracellular)

28. ATP:pyruvate,water phosphotransferase (MNXR4414_i), EC 2.7.9.2
   H2O + pyruvate + ATP <=> 2 H(+) + AMP + phosphoenolpyruvate + phosphate  (intracellular)
   Genes: F7308_0996 or MetaCyc_GHZ6_52_MONOMER

29. ATP:acetate adenylyltransferase (MNXR56306_i), EC 6.2.1.1
   H(+) + acetate + ATP <=> diphosphate(3-) + acetyl AMP  (intracellular)
   Genes: F7308_1512

30. acetyl adenylate:CoA acetyltransferase (MNXR56276_i), EC 6.2.1.1
   H(+) + AMP + acetyl-CoA(4-) <=> CoA + acetyl AMP  (intracellular)
   Genes: F7308_1512

31. diphosphate:acetate phosphotransferase (MNXR8294_i), EC 2.7.2.12
   acetyl phosphate(2-) + phosphate <=> diphosphate(3-) + acetate  (intracellular)
   Genes: F7308_0115

32. ATP:acetate phosphotransferase (MNXR390_i), EC 2.7.2.1, 2.7.2.15
   acetyl phosphate(2-) + ADP <=> acetate + ATP  (intracellular)
   Genes: F7308_0115 or MetaCyc_GHZ6_115_MONOMER

33. Acetate:CoA ligase (ADP-forming) (MNXR9724_i), EC 6.2.1.13
   CoA + acetate + ATP <=> acetyl-CoA(4-) + ADP + phosphate  (intracellular)
   Genes: F7308_1512

34. acetyl-CoA:3-methyl-2-oxobutanoate C-acetyltransferase (thioester-hydrolysing, carboxymethyl-forming) (MNXR3135_i), EC 2.3.3.13, 4.1.3.12
   H2O + acetyl-CoA(4-) + 3-methyl-2-oxobutanoate <=> H(+) + CoA + (2S)-2-isopropylmalate(2-)  (intracellular)
   Genes: F7308_0050 or MetaCyc_GHZ6_50_MONOMER

35. Acetyl-CoA:carbon-dioxide ligase (ADP-forming) (MNXR358_i), EC 6.4.1.2
   H(+) + malonyl-CoA(5-) + ADP + phosphate <=> acetyl-CoA(4-) + ATP + bicarbonate  (intracellular)
   Genes: F7308_0275 or F7308_0731 or F7308_1776 or F7308_1777

36. Acetyl-CoA:formate C-acetyltransferase (MNXR4175_i), EC 1.97.1.4, 2.3.1.54
   CoA + pyruvate <=> acetyl-CoA(4-) + formate  (intracellular)
   Genes: F7308_0782 or F7308_0784 or F7308_0785

37. Succinate:ubiquinone oxidoreductase (MNXR35686_i), EC 1.3.5.1
   succinate(2-) + Ubiquinone <=> Ubiquinol + fumarate(2-)  (intracellular)
   Genes: F7308_0571 or F7308_0573 or F7308_0574 or F7308_0575

Genes: F7308_0782, F7308_1572, F7308_1573, F7308_0784, F7308_0785, MetaCyc_GHZ6_801_MONOMER, F7308_0996, F7308_0274, MetaCyc_GHZ6_1021_MONOMER, F7308_0576, F7308_0577, F7308_1796, F7308_0203, MetaCyc_GHZ6_1833_MONOMER, F7308_0212, F7308_0361, MetaCyc_GHZ6_213_MONOMER, MetaCyc_GHZ6_364_MONOMER, F7308_1265, MetaCyc_GHZ6_1299_MONOMER, F7308_0050, MetaCyc_GHZ6_50_MONOMER, F7308_0116, MetaCyc_GHZ6_116_MONOMER, F7308_0115, MetaCyc_GHZ6_115_MONOMER, F7308_0052, MetaCyc_GHZ6_52_MONOMER, F7308_0364, F7308_1097, MetaCyc_GHZ6_367_MONOMER, MetaCyc_GHZ6_1127_MONOMER, F7308_0951, MetaCyc_GHZ6_951_MONOMER, MetaCyc_GHZ6_973_MONOMER, F7308_0458, MetaCyc_GHZ6_462_MONOMER, F7308_0209, F7308_1512, F7308_0275, F7308_0731, F7308_1776, F7308_1777, F7308_0571, F7308_0573, F7308_0574, F7308_0575, MetaCyc_GHZ6_1315_MONOMER, MetaCyc_GHZ6_1103_MONOMER